De Novo Triacylglycerol Biosynthesis TG(8:0/i-14:0/a-21:0) (SMP0037590, PW038493)

Organism: Homo sapiens
Category: Metabolic

Reactions and transport:
1. NADH + Dihydroxyacetone phosphate + Hydrogen Ion => NAD + Glycerol 3-phosphate; enzyme: Glycerol-3-phosphate dehydrogenase [NAD(+)], cytoplasmic (GPD1)
2. Octanoyl-CoA + Glycerol 3-phosphate => Coenzyme A + LPA(8:0/0:0); enzyme: Glycerol-3-phosphate acyltransferase 1, mitochondrial (GPAM)
3. LPA(8:0/0:0) + Isotetradecanoyl-CoA => Coenzyme A + PA(8:0/i-14:0); enzyme: 1-acyl-sn-glycerol-3-phosphate acyltransferase alpha (AGPAT1)
4. Water + PA(8:0/i-14:0) => DG(8:0/i-14:0/0:0) + Phosphate; enzyme: Phosphatidate phosphatase LPIN1 (LPIN1)
5. Anteisoheneicosanoyl-CoA + DG(8:0/i-14:0/0:0) => Coenzyme A + TG(8:0/i-14:0/a-21:0); enzyme: Diacylglycerol O-acyltransferase 1 (DGAT1)

Linked pathways:
Glycolysis via Dihydroxyacetone phosphate

Proteins:
Glycerol-3-phosphate acyltransferase 1, mitochondrial (GPAM, Q9HCL2); Glycerol-3-phosphate dehydrogenase [NAD(+)], cytoplasmic (GPD1, P21695); 1-acyl-sn-glycerol-3-phosphate acyltransferase alpha (AGPAT1, Q99943); Diacylglycerol O-acyltransferase 1 (DGAT1, O75907); Phosphatidate phosphatase LPIN1 (LPIN1, Q14693)

Metabolites:
Anteisoheneicosanoyl-CoA; Coenzyme A; DG(8:0/i-14:0/0:0); Dihydroxyacetone phosphate; Glycerol 3-phosphate; Hydrogen Ion; Isotetradecanoyl-CoA; LPA(8:0/0:0); NAD; NADH; Octanoyl-CoA; PA(8:0/i-14:0); Phosphate; TG(8:0/i-14:0/a-21:0); Water

Summary:
A triglyceride (TG, triacylglycerol, TAG, or triacylglyceride) is an ester derived from glycerol and three fatty acids. Triglycerides are the main constituents of body fat in humans and other animals, as well as vegetable fat. They are also present in the blood to enable the bidirectional transference of adipose fat and blood glucose from the liver, and are a major component of human skin oils. (Wikipedia) De novo biosynthesis of triglycerides is also known as the phosphatidic acid pathway, and it is mainly associated with the liver and adipose tissue. All membrane-localized enzymes are coloured dark green in the image. First, dihydroxyacetone phosphate (or glycerone phosphate) from glycolysis is used by the cytosolic enzyme glycerol-3-phosphate dehydrogenase [NAD(+)] to synthesize sn-glycerol 3-phosphate. Second, the mitochondrial outer membrane enzyme glycerol-3-phosphate acyltransferase esterifies an acyl-group to the sn-1 position of sn-glycerol 3-phosphate to form 1-acyl-sn-glycerol 3-phosphate (lysophosphatidic acid or LPA). The next three steps are localized to the endoplasmic reticulum membrane. The enzyme 1-acyl-sn-glycerol-3-phosphate acyltransferase converts LPA into phosphatidic acid (1,2-diacyl-sn-glycerol 3-phosphate) by esterifying an acyl-group to the sn-2 position of the glycerol backbone. Next, magnesium-dependent phosphatidate phosphatase catalyzes the conversion of phosphatidic acid into diacylglycerol. Last, the enzyme diacylglycerol O-acyltransferase synthesizes triacylglycerol from diacylglycerol and a fatty acyl-CoA.

References:
PMID 18238778, PMID 21873652, PMID 16214399, PMID 8944226, PMID 24549054, PMID 7772607, PMID 14702039, PMID 17974005